Beta oxidation of even-chain fatty acids (peroxisomal) in Homo sapiens
Subsystem of blankName (saracardoso/Metabolic_Models), a genome-scale metabolic model of Homo sapiens. It holds 50 reactions and 9 genes.

1. MAR03053
   12,15,18,21-tetracosatetraenoyl-CoA + 11 CoA + 11 H2O + 11 NAD+ + 7 O2 => 12 acetyl-CoA + 11 H+ + 7 H2O2 + 11 NADH  (peroxisome) Closed in the default model.

2. MAR03054
   (9Z,12Z,15Z,18Z,21Z)-tetracosapentaenoyl-CoA + 11 CoA + 11 H2O + 11 NAD+ + 6 O2 => 12 acetyl-CoA + 11 H+ + 6 H2O2 + 11 NADH  (peroxisome) Closed in the default model.

3. MAR03055
   (9Z,12Z,15Z,18Z)-tetracosatetraenoyl-CoA + 11 CoA + 11 H2O + 11 NAD+ + 11 O2 => 12 acetyl-CoA + 3 H+ + 11 H2O2 + 11 NADH  (peroxisome) Closed in the default model.

4. MAR03057, EC 1.3.3.6
   hexacosanoyl-CoA + O2 => (2E)-hexacosenoyl-CoA + H2O2  (peroxisome)
   Genes: ACOX3 or ACOX1
   Evidence: PMID 7876265, 17458872
   MetaNetX MNXR124346

5. MAR03058, EC 4.2.1.17
   (2E)-hexacosenoyl-CoA + H2O => 3-hydroxyhexacosanoyl-CoA  (peroxisome)
   Genes: HADHA and EHHADH and ECI1 and ECI2
   Evidence: PMID 16385454, 8902629, 9089413
   MetaNetX MNXR124345

6. MAR03059, EC 1.1.1.35, 1.1.1.211
   3-hydroxyhexacosanoyl-CoA + NAD+ => 3-oxohexacosanoyl-CoA + H+ + NADH  (peroxisome)
   Genes: ACAA1 and EHHADH and HSD17B4
   Evidence: PMID 16385454, 8902629, 9089413
   MetaNetX MNXR124344

7. MAR03060, EC 2.3.1.16
   3-oxohexacosanoyl-CoA + CoA => acetyl-CoA + tetracosanoyl-CoA  (peroxisome)
   Genes: ACAA1 and MYO5B
   Evidence: PMID 1679347
   MetaNetX MNXR124343

8. MAR03062, EC 1.3.3.6
   O2 + tetracosanoyl-CoA => (2E)-tetracosenoyl-CoA + H2O2  (peroxisome)
   Genes: ACOX3 or ACOX1
   Rhea 40320, 40319

9. MAR03063, EC 4.2.1.17
   (2E)-tetracosenoyl-CoA + H2O => 3-hydroxytetracosanoyl-CoA  (peroxisome)
   Genes: HADHA and EHHADH and ECI1 and ECI2

10. MAR03064, EC 1.1.1.35, 1.1.1.211
   3-hydroxytetracosanoyl-CoA + NAD+ => 3-oxotetracosanoyl-CoA + H+ + NADH  (peroxisome)
   Genes: ACAA1 and EHHADH and HSD17B4

11. MAR03065, EC 2.3.1.16
   3-oxotetracosanoyl-CoA + CoA => acetyl-CoA + docosanoyl-CoA  (peroxisome)
   Genes: ACAA1 and MYO5B

12. MAR03066, EC 1.3.3.6
   docosanoyl-CoA + O2 => (2E)-docosenoyl-CoA + H2O2  (peroxisome)
   Genes: ACOX3 or ACOX1

13. MAR03067, EC 4.2.1.17
   (2E)-docosenoyl-CoA + H2O => 3-hydroxydocosanoyl-CoA  (peroxisome)
   Genes: HADHA and EHHADH and ECI1 and ECI2

14. MAR03068, EC 1.1.1.35, 1.1.1.211
   3-hydroxydocosanoyl-CoA + NAD+ => 3-oxodocosanoyl-CoA + H+ + NADH  (peroxisome)
   Genes: ACAA1 and EHHADH and HSD17B4

15. MAR03069, EC 2.3.1.16
   3-oxodocosanoyl-CoA + CoA => acetyl-CoA + eicosanoyl-CoA  (peroxisome)
   Genes: ACAA1 and MYO5B

16. MAR03070, EC 1.3.3.6
   eicosanoyl-CoA + O2 => (2E)-eicosenoyl-CoA + H2O2  (peroxisome)
   Genes: ACOX3 or ACOX1

17. MAR03071, EC 4.2.1.17
   (2E)-eicosenoyl-CoA + H2O => 3-hydroxyeicosanoyl-CoA  (peroxisome)
   Genes: HADHA and EHHADH and ECI1 and ECI2

18. MAR03072, EC 1.1.1.35, 1.1.1.211
   3-hydroxyeicosanoyl-CoA + NAD+ => 3-oxoeicosanoyl-CoA + H+ + NADH  (peroxisome)
   Genes: ACAA1 and EHHADH and HSD17B4

19. MAR03073, EC 2.3.1.16
   3-oxoeicosanoyl-CoA + CoA => acetyl-CoA + stearoyl-CoA  (peroxisome)
   Genes: ACAA1 and MYO5B

20. MAR03074, EC 1.3.3.6
   O2 + stearoyl-CoA => (2E)-octadecenoyl-CoA + H2O2  (peroxisome)
   Genes: ACOX3 or ACOX1

21. MAR03075, EC 4.2.1.17
   (2E)-octadecenoyl-CoA + H2O => 3-hydroxyoctadecanoyl-CoA  (peroxisome)
   Genes: HADHA and EHHADH and ECI1 and ECI2
   Rhea 35349, 35347; KEGG R07760

22. MAR03076, EC 1.1.1.35, 1.1.1.211
   3-hydroxyoctadecanoyl-CoA + NAD+ => 3-oxooctadecanoyl-CoA + H+ + NADH  (peroxisome)
   Genes: ACAA1 and EHHADH and HSD17B4
   Rhea 35276, 35275

23. MAR03077, EC 2.3.1.16
   3-oxooctadecanoyl-CoA + CoA => acetyl-CoA + palmitoyl-CoA  (peroxisome)
   Genes: ACAA1 and MYO5B

24. MAR03078, EC 1.3.3.6
   O2 + palmitoyl-CoA => (2E)-hexadecenoyl-CoA + H2O2  (peroxisome)
   Genes: ACOX3 or ACOX1
   Evidence: PMID 17603022, 6240978, 7876265
   MetaNetX MNXR95367

25. MAR03079, EC 4.2.1.17
   (2E)-hexadecenoyl-CoA + H2O => (S)-3-hydroxyhexadecanoyl-CoA  (peroxisome)
   Genes: HADHA and EHHADH and ECI1 and ECI2
   Evidence: PMID 8012501, 8188243
   KEGG R04738; MetaNetX MNXR97892

26. MAR03080, EC 1.1.1.35, 1.1.1.211
   (S)-3-hydroxyhexadecanoyl-CoA + NAD+ => 3-oxopalmitoyl-CoA + H+ + NADH  (peroxisome)
   Genes: ACAA1 and EHHADH and HSD17B4
   Evidence: PMID 10231530, 10329704, 1550553, 1651711, 7150615, 8188243, 8687463, 9553139
   KEGG R04737; MetaNetX MNXR100548

27. MAR03081, EC 2.3.1.16
   3-oxopalmitoyl-CoA + CoA => acetyl-CoA + myristoyl-CoA  (peroxisome)
   Genes: ACAA1 and MYO5B
   Evidence: PMID 10706581, 1121274, 1679347, 3194209, 6378901, 8241273
   KEGG R03991; MetaNetX MNXR95203

28. MAR03082, EC 1.3.3.6
   myristoyl-CoA + O2 => (2E)-tetradecenoyl-CoA + H2O2  (peroxisome)
   Genes: ACOX3 or ACOX1
   Evidence: PMID 17603022, 6240978, 7876265

29. MAR03083, EC 4.2.1.17
   (2E)-tetradecenoyl-CoA + H2O => (S)-3-hydroxytetradecanoyl-CoA  (peroxisome)
   Genes: HADHA and EHHADH and ECI1 and ECI2
   Evidence: PMID 8012501, 8188243
   KEGG R04740; MetaNetX MNXR97891

30. MAR03084, EC 1.1.1.35, 1.1.1.211
   (S)-3-hydroxytetradecanoyl-CoA + NAD+ => 3-oxotetradecanoyl-CoA + H+ + NADH  (peroxisome)
   Genes: ACAA1 and EHHADH and HSD17B4
   Evidence: PMID 10231530, 10329704, 1550553, 1651711, 7150615, 8188243, 8687463, 9553139
   KEGG R04739; MetaNetX MNXR100547

31. MAR03085, EC 2.3.1.16
   3-oxotetradecanoyl-CoA + CoA => acetyl-CoA + lauroyl-CoA  (peroxisome)
   Genes: ACAA1 and MYO5B
   Evidence: PMID 1121274, 1679347, 3194209, 6378901, 8241273
   KEGG R03858; MetaNetX MNXR95201

32. MAR03086, EC 1.3.3.6
   lauroyl-CoA + O2 => (2E)-dodecenoyl-CoA + H2O2  (peroxisome)
   Genes: ACOX3 or ACOX1
   Evidence: PMID 17603022, 6240978, 7876265
   MetaNetX MNXR95365 Closed in the default model.

33. MAR03087, EC 4.2.1.17
   (2E)-dodecenoyl-CoA + H2O => (S)-3-hydroxydodecanoyl-CoA  (peroxisome)
   Genes: HADHA and EHHADH and ECI1 and ECI2
   Evidence: PMID 8012501, 8188243
   KEGG R04170; MetaNetX MNXR97890

34. MAR03088, EC 1.1.1.35, 1.1.1.211
   (S)-3-hydroxydodecanoyl-CoA + NAD+ => 3-oxododecanoyl-CoA + H+ + NADH  (peroxisome)
   Genes: ACAA1 and EHHADH and HSD17B4
   Evidence: PMID 10231530, 10329704, 1550553, 1651711, 7150615, 8188243, 8687463, 9553139
   KEGG R04741; MetaNetX MNXR100546

35. MAR03089, EC 2.3.1.16
   3-oxododecanoyl-CoA + CoA => acetyl-CoA + decanoyl-CoA  (peroxisome)
   Genes: ACAA1 and MYO5B
   Evidence: PMID 1121274, 1679347, 3194209, 6378901, 8241273
   Rhea 31185, 31183; KEGG R04742; MetaNetX MNXR95199, MNXR95200

36. MAR03090, EC 1.3.3.6
   decanoyl-CoA + O2 => (2E)-decenoyl-CoA + H2O2  (peroxisome)
   Genes: ACOX3 or ACOX1
   Evidence: PMID 17603022, 6240978, 7876265
   Rhea 40180, 40179; MetaNetX MNXR95364 Closed in the default model.

37. MAR03091, EC 4.2.1.17
   (2E)-decenoyl-CoA + H2O => (S)-hydroxydecanoyl-CoA  (peroxisome)
   Genes: HADHA and EHHADH and ECI1 and ECI2
   Evidence: PMID 8012501, 8188243
   KEGG R04744; MetaNetX MNXR97889

38. MAR03092, EC 1.1.1.35, 1.1.1.211
   (S)-hydroxydecanoyl-CoA + NAD+ => 3-oxodecanoyl-CoA + H+ + NADH  (peroxisome)
   Genes: ACAA1 and EHHADH and HSD17B4
   Evidence: PMID 10231530, 10329704, 1550553, 1651711, 7150615, 8188243, 8687463, 9553139
   KEGG R04743; MetaNetX MNXR100545

39. MAR03093, EC 2.3.1.16
   3-oxodecanoyl-CoA + CoA => acetyl-CoA + octanoyl-CoA  (peroxisome)
   Genes: ACAA1 and MYO5B
   Evidence: PMID 1121274, 1679347, 3194209, 6378901, 8241273
   Rhea 31089, 31087; KEGG R03778; MetaNetX MNXR95198

40. MAR03094, EC 1.3.3.6
   O2 + octanoyl-CoA => (2E)-octenoyl-CoA + H2O2  (peroxisome)
   Genes: ACOX3 or ACOX1
   Evidence: PMID 13295225, 3597357
   Rhea 40176, 40175

41. MAR03095, EC 4.2.1.17
   (2E)-octenoyl-CoA + H2O => (S)-hydroxyoctanoyl-CoA  (peroxisome)
   Genes: HADHA and EHHADH and ECI1 and ECI2
   Evidence: PMID 8012501, 8188243, 13295248
   KEGG R04746

42. MAR03096, EC 1.1.1.35, 1.1.1.211
   (S)-hydroxyoctanoyl-CoA + NAD+ => 3-oxooctanoyl-CoA + H+ + NADH  (peroxisome)
   Genes: ACAA1 and EHHADH and HSD17B4
   Evidence: PMID 10231530, 10329704, 1550553, 1651711, 7150615, 8188243, 8687463, 9553139, 8687463
   KEGG R04745

43. MAR03097, EC 2.3.1.16
   3-oxooctanoyl-CoA + CoA => acetyl-CoA + hexanoyl-CoA  (peroxisome)
   Genes: ACAA1 and MYO5B
   Evidence: PMID 1121274, 1679347, 3194209, 6378901, 8241273, 1550553
   Rhea 31205, 31203; KEGG R04747

44. MAR03098, EC 1.3.3.6
   hexanoyl-CoA + O2 => (2E)-hexenoyl-CoA + H2O2  (peroxisome)
   Genes: ACOX3 or ACOX1
   Evidence: PMID 13295225, 3597357
   Rhea 40312, 40311

45. MAR03099, EC 4.2.1.17
   (2E)-hexenoyl-CoA + H2O => (S)-hydroxyhexanoyl-CoA  (peroxisome)
   Genes: HADHA and EHHADH and ECI1 and ECI2
   Evidence: PMID 8012501, 8188243
   KEGG R04749

46. MAR03100, EC 1.1.1.35, 1.1.1.211
   (S)-hydroxyhexanoyl-CoA + NAD+ => 3-oxohexanoyl-CoA + H+ + NADH  (peroxisome)
   Genes: ACAA1 and EHHADH and HSD17B4
   Evidence: PMID 10231530, 10329704, 1550553, 1651711, 7150615, 8188243, 8687463, 9553139, 8687463
   KEGG R04748

47. MAR03101, EC 2.3.1.16
   3-oxohexanoyl-CoA + CoA => acetyl-CoA + butyryl-CoA  (peroxisome)
   Genes: ACAA1 and MYO5B
   Evidence: PMID 10806397, 1121274, 1679347, 1735445, 1979337, 2048733, 3194209, 6378901, 8241273, 1550553
   KEGG R01177

48. MAR03102, EC 1.3.3.6
   butyryl-CoA + O2 => crotonyl-CoA + H2O2  (peroxisome)
   Genes: ACOX3 or ACOX1
   Evidence: PMID 13295225, 3597357

49. MAR03103, EC 4.2.1.17
   crotonyl-CoA + H2O => (S)-3-hydroxybutyryl-CoA  (peroxisome)
   Genes: HADHA and EHHADH and ECI1 and ECI2
   Evidence: PMID 1735445, 8012501, 8188243, 13295248
   KEGG R03026

50. MAR03104, EC 1.1.1.35, 1.1.1.211
   (S)-3-hydroxybutyryl-CoA + NAD+ => acetoacetyl-CoA + H+ + NADH  (peroxisome)
   Genes: ACAA1 and EHHADH and HSD17B4
   Evidence: PMID 10231530, 10329704, 1651711, 1735445, 6773478, 7150615, 8188243, 8687463, 9553139, 8687463, 10231530
   KEGG R01975

Genes: ACOX3, ACOX1, HADHA, EHHADH, ECI1, ECI2, ACAA1, HSD17B4, MYO5B